E. coli iJR904 (bioasp/meneco-pp): Alanine and Aspartate Metabolism
Organism: an organism or community that the file does not name
9 reactions.
The model file names no subsystems; reactions are grouped by the subsystem or pathway that their identifiers have in BiGG, VMH, KEGG or MetaCyc, so a group may be only a fragment of its pathway.

1. Alanine racemase, EC 5.1.1.1
   ala-L <=> ala-D  (cytosol)

2. D-Amino acid dehydrogenase, EC 1.4.99.1
   ala-D + FAD + H2O => Pyruvate + FADH2 + Ammonium  (cytosol)

3. L-alanine transaminase, EC 2.6.1.2
   2-Oxoglutarate + ala-L <=> Pyruvate + glu-L  (cytosol)

4. Aspartate transaminase, EC 2.6.1.1
   2-Oxoglutarate + asp-L <=> glu-L + Oxaloacetate  (cytosol)

5. L-asparaginase, EC 3.5.1.1, 3.5.1.38, 3.5.5.4
   asn-L + H2O => asp-L + Ammonium  (periplasm)

6. L-asparaginase, EC 3.5.1.1, 3.5.1.38, 3.5.5.4
   asn-L + H2O => asp-L + Ammonium  (cytosol)

7. Asparagine synthase (glutamine-hydrolysing), EC 6.3.5.4
   asp-L + ATP C10H12N5O13P3 + gln-L + H2O => H+ + glu-L + Diphosphate + asn-L + AMP C10H12N5O7P  (cytosol)

8. Asparagine synthetase, EC 6.3.1.1, 6.3.5.4
   asp-L + ATP C10H12N5O13P3 + Ammonium => H+ + Diphosphate + asn-L + AMP C10H12N5O7P  (cytosol)

9. L-aspartase, EC 4.3.1.1
   asp-L => Ammonium + Fumarate  (cytosol)